Paracoccus_denitrificans_strain_DSM_413_SEED_model (Riemer1818/cattlelyst_models_2021): Nitrogen metabolism
Organism: Paracoccus denitrificans
3 reactions and 4 genes.
The model file names no subsystems; reactions are grouped by the subsystem or pathway that their identifiers have in BiGG, VMH, KEGG or MetaCyc, so a group may be only a fragment of its pathway.

reaction | equation | compartment | EC | gene rule | PMID
rxn01806_c0: nitrous oxide NAD plus oxidoreductase | NADH + H+ + 2 NO <-> H2O + NAD + Nitrous oxide | cytosol_0 | 1.7.1.14 | fig|266.10.peg.2400 or fig|266.10.peg.2401 | -
rxn00568_c0: ammonium-hydroxide:NADP+ oxidoreductase | 3 NADH + 5 H+ + Nitrite -> 2 H2O + 3 NAD + NH3 | cytosol_0 | 1.6.6.-, 1.7.1.15, 1.7.1.4 | fig|266.10.peg.3607 and unknown gene and fig|266.10.peg.3608 | -
rxn00569_c0: Nitrite reductase NADPH | 3 NADPH + 5 H+ + Nitrite -> 2 H2O + 3 NADP + NH3 | cytosol_0 | 1.7.1.4 | fig|266.10.peg.3608 or fig|266.10.peg.3607 | -